AGORA 1.03 Brochothrix thermosphacta DSM 20171 = FSL F6-1036: Pyrimidine synthesis
Organism: Brochothrix thermosphacta DSM 20171 = FSL F6-1036
24 reactions and 16 genes.

1. Carbamoyl-Phosphate Synthase (Glutamine-Hydrolysing) (CBPS), EC 6.3.5.5
   2 ATP + L-glutamine + H2O + Bicarbonate => 2 ADP + Carbamoyl phosphate + L-glutamate(1-) + 2 H+ + phosphate  (cytosol)
   Genes: g.240107.CDS.1940

2. aspartate carbamoyltransferase (ASPCT), EC 2.1.3.2
   L-aspartate(1-) + Carbamoyl phosphate => N-Carbamoyl-L-aspartate + H+ + phosphate  (cytosol)
   Genes: g.240107.CDS.516

3. Dihydroorotase (DHORTS), EC 3.5.2.3
   (S)-dihydroorotate + H2O <=> N-Carbamoyl-L-aspartate + H+  (cytosol)
   Genes: g.240107.CDS.248

4. CTP Synthase (Glutamine) (CTPS2), EC 6.3.4.2
   ATP + L-glutamine + H2O + UTP => ADP + CTP + L-glutamate(1-) + 2 H+ + phosphate  (cytosol)
   Genes: g.240107.CDS.1940 or g.240107.CDS.30

5. dihydoorotic acid dehydrogenase (quinone8) (DHORD2)
   (S)-dihydroorotate + Ubiquinone-8 => Orotate + Ubiquinol-8  (cytosol)
   Genes: g.240107.CDS.56 and g.240107.CDS.183

6. Orotidine-5-phosphate pyrophosphate phosphoribosyltransferase (OROTPT)
   Orotate + 5-Phospho-alpha-D-ribose 1-diphosphate => Orotidine 5-phosphate + Diphosphate  (cytosol)
   Genes: g.240107.CDS.311 or g.240107.CDS.780

7. Orotidine-5-Phosphate Decarboxylase (OMPDC), EC 4.1.1.23
   H+ + Orotidine 5-phosphate => CO2 + UMP  (cytosol)
   Genes: g.240107.CDS.484

8. dihydroorotic acid (menaquinone-8) (DHORD5)
   (S)-dihydroorotate + Menaquinone 8 => Menaquinol 8 + Orotate  (cytosol)
   Genes: g.240107.CDS.56 and g.240107.CDS.183

9. thymidine kinase GTPThymidine (TMDK2)
   GTP + Thymidine => dTMP + GDP + H+  (cytosol)

10. Uridine Kinase (ATP:Uridine) (URIK1), EC 2.7.1.213, 2.7.1.48
   ATP + Uridine => ADP + H+ + UMP  (cytosol)
   Genes: g.240107.CDS.1896

11. cytidine kinase (dCTP:Cytidine) (URIK10)
   Cytidine + dCTP => CMP + dCDP + H+  (cytosol)
   Genes: g.240107.CDS.1896

12. cytidine kinase (dUTP:Cytidine) (URIK11)
   Cytidine + dUTP => CMP + dUDP + H+  (cytosol)
   Genes: g.240107.CDS.1896

13. cytidine kinase (dATP:Cytidine) (URIK12)
   Cytidine + dATP => CMP + dADP + H+  (cytosol)
   Genes: g.240107.CDS.1896

14. cytidine kinase (dGTP:Cytidine) (URIK13)
   Cytidine + dGTP => CMP + dGDP + H+  (cytosol)
   Genes: g.240107.CDS.1896

15. cytidine kinase (dTTP:Cytidine) (URIK14)
   Cytidine + dTTP => CMP + dTDP + H+  (cytosol)
   Genes: g.240107.CDS.1896

16. uridine kinase (GTP:Uridine) (URIK2), EC 2.7.1.48
   GTP + Uridine => GDP + H+ + UMP  (cytosol)
   Genes: g.240107.CDS.1896

17. Urik3 (URIK3), EC 2.7.1.48
   ITP(3-) + Uridine => H+ + IDP(3-) + UMP  (cytosol)
   Genes: g.240107.CDS.1896

18. uridine kinase (UTP:Uridine) (URIK4)
   Uridine + UTP => H+ + UDP + UMP  (cytosol)
   Genes: g.240107.CDS.1896

19. uridine kinase (dCTP:Uridine) (URIK5)
   dCTP + Uridine => dCDP + H+ + UMP  (cytosol)
   Genes: g.240107.CDS.1896

20. uridine kinase (dUTP:Uridine) (URIK6)
   dUTP + Uridine => dUDP + H+ + UMP  (cytosol)
   Genes: g.240107.CDS.1896

21. uridine kinase (dATP:Uridine) (URIK7)
   dATP + Uridine => dADP + H+ + UMP  (cytosol)
   Genes: g.240107.CDS.1896

22. uridine kinase (dGTP:Uridine) (URIK8)
   dGTP + Uridine => dGDP + H+ + UMP  (cytosol)
   Genes: g.240107.CDS.1896

23. uridine kinase (dTTP:Uridine) (URIK9)
   dTTP + Uridine => dTDP + H+ + UMP  (cytosol)
   Genes: g.240107.CDS.1896

24. yUMP synthetase (YUMPS)
   alpha-D-Ribose 5-phosphate + uracil <=> H2O + Pseudouridine 5-phosphate  (cytosol)
   Genes: (g.240107.CDS.1394 and (g.240107.CDS.1544 or g.240107.CDS.1660)) or (g.240107.CDS.381 and unknown genes and g.240107.CDS.668 and g.240107.CDS.1934 and unknown gene)

Genes: g.240107.CDS.516, g.240107.CDS.1940, g.240107.CDS.30, g.240107.CDS.56, g.240107.CDS.183, g.240107.CDS.248, g.240107.CDS.484, g.240107.CDS.311, g.240107.CDS.780, g.240107.CDS.1896, g.240107.CDS.1394, g.240107.CDS.1544, g.240107.CDS.1660, g.240107.CDS.381, g.240107.CDS.668, g.240107.CDS.1934